Mycoplasmoidaceae_MAG_03__testmultiplegenomes_RAST_fbamodel_SEED_model (TheMEMOLab/SalmonMicrobialGenomeAtlas_SMGA): Ubiquinone and other terpenoid-quinone biosynthesis
Organism: an organism or community that the file does not name
9 reactions.
The model file names no subsystems; reactions are grouped by the subsystem or pathway that their identifiers have in BiGG, VMH, KEGG or MetaCyc, so a group may be only a fragment of its pathway.

1. 1R 6R 6 hydroxy 2 succinylcyclohexa 2 4 diene 1 carboxylate hydrolyase 2 succinylbenzoate forming (rxn02832_c0), EC 4.2.1.113
   SHCHC => H2O + Succinylbenzoate  (cytosol_0)
   Genes: unknown gene

2. O-Succinylbenzoate:CoA ligase (AMP-forming) (rxn02831_c0), EC 6.2.1.26
   Succinylbenzoate + CoA + ATP => AMP + H+ + PPi + Succinylbenzoyl-CoA  (cytosol_0)
   Genes: unknown gene

3. S adenosyl L methionine 3 all trans octaprenylbenzene 1 2 diol 2 O methyltransferase (rxn03395_c0), EC 2.1.1.222
   2-Octaprenyl-6-hydroxyphenol + S-Adenosyl-L-methionine => S-Adenosyl-homocysteine + 2-Octaprenyl-6-methoxyphenol + H+  (cytosol_0)
   Genes: unknown gene

4. all trans octaprenyl diphosphate 4 hydroxybenzoate 3 octaprenyltransferase (rxn03893_c0), EC 2.5.1.-, 2.5.1.39
   4-Hydroxybenzoate + Farnesylfarnesylgeraniol => PPi + 3-Octaprenyl-4-hydroxybenzoate + H+  (cytosol_0)
   Genes: unknown gene

5. 3 octaprenyl 4 hydroxybenzoate carboxy lyase (rxn03393_c0), EC 4.1.1.-
   3-Octaprenyl-4-hydroxybenzoate + H+ => CO2 + 2-Octaprenylphenol  (cytosol_0)
   Genes: unknown gene

6. rxn03397_c0, EC 2.1.1.201
   2-Octaprenyl-6-methoxy-1,4-benzoquinone + S-Adenosyl-L-methionine => S-Adenosyl-homocysteine + H+ + 2-Octaprenyl-3-methyl-6-methoxy-1,4-benzoquinone  (cytosol_0)
   Genes: unknown gene

7. 2 Octaprenyl 3 methyl 6 methoxy 1 4 benzoquinone NADPH2 oxygen oxidoreductase (rxn04139_c0), EC 1.14.13.-
   O2 + NADPH + H+ + 2-Octaprenyl-3-methyl-6-methoxy-1,4-benzoquinone => NADP + H2O + 2-Octaprenyl-3-methyl-5-hydroxy-6-methoxy-1,4-benzoquinone  (cytosol_0)
   Genes: unknown gene

8. 3-demethylubiquinone-9 3-o-methyltransferase (rxn11946_c0), EC 2.1.1.64
   S-Adenosyl-L-methionine + 2-Octaprenyl-3-methyl-5-hydroxy-6-methoxy-1,4-benzoquinone => Ubiquinone-8 + H+ + S-Adenosyl-homocysteine  (cytosol_0)
   Genes: unknown gene

9. Chorismate hydroxymutase (rxn01258_c0), EC 5.4.4.2, 5.4.99.6
   Chorismate => Isochorismate  (cytosol_0)
   Genes: unknown gene